Cardiolipin Biosynthesis CL(13:0/a-13:0/i-20:0/25:0) (SMP0196420, PW198113)

Organism: Homo sapiens
Category: Metabolite Pathway / Metabolic

Summary
Cardiolipin (CL) is an important component of the inner mitochondrial membrane where it constitutes about 20% of the total lipid composition. It is essential for the optimal function of numerous enzymes that are involved in mitochondrial energy metabolism (Wikipedia). Cardiolipin biosynthesis occurs mainly in the mitochondria, but there also exists an alternative synthesis route for CDP-diacylglycerol that takes place in the endoplasmic reticulum. This second route may supplement this pathway. All membrane-localized enzymes are coloured dark green in the image. First, dihydroxyacetone phosphate (or glycerone phosphate) from glycolysis is used by the cytosolic enzyme glycerol-3-phosphate dehydrogenase [NAD(+)] to synthesize sn-glycerol 3-phosphate. Second, the mitochondrial outer membrane enzyme glycerol-3-phosphate acyltransferase esterifies an acyl-group to the sn-1 position of sn-glycerol 3-phosphate to form 1-acyl-sn-glycerol 3-phosphate (lysophosphatidic acid or LPA). Third, the enzyme 1-acyl-sn-glycerol-3-phosphate acyltransferase converts LPA into phosphatidic acid (PA or 1,2-diacyl-sn-glycerol 3-phosphate) by esterifying an acyl-group to the sn-2 position of the glycerol backbone. PA is then transferred to the inner mitochondrial membrane to continue cardiolipin synthesis. Fourth, magnesium-dependent phosphatidate cytidylyltransferase catalyzes the conversion of PA into CDP-diacylglycerol. Fifth, CDP-diacylglycerol--glycerol-3-phosphate 3-phosphatidyltransferase synthesizes phosphatidylglycerophosphate (PGP). Sixth, phosphatidylglycerophosphatase and protein-tyrosine phosphatase dephosphorylates PGP to form phosphatidylglycerol (PG). Last, cardiolipin synthase catalyzes the synthesis of cardiolipin by transferring a phosphatidyl group from a second CDP-diacylglycerol to PG. It requires a divalent metal cation cofactor.

References
PMID 16678169, PMID 21173190, PMID 22409430, PMID 16460752, PMID 24549054, PMID 7772607, PMID 14702039, PMID 17974005